Purine metabolism in an organism or community that the file does not name
Subsystem of 645463.57.PATRIC.KEGGprot.bhi (csbl/cdifficile_diet_interactions), a genome-scale metabolic model of an organism or community that the file does not name. It holds 73 reactions and 84 genes.
The model file names no subsystems; reactions are grouped by the subsystem or pathway that their identifiers have in BiGG, VMH, KEGG or MetaCyc, so a group may be only a fragment of its pathway.
The model names genes by KEGG entries, such as cace:CACET_c13400. These are probably homologs, not this organism's own genes.

- APS + PPi => Sulfate + ATP in the cytosol. Sulfate Adenylyltransferase (EC 2.7.7.4), encoded by cace:CACET_c13400 or age:AA314_06455 or ebi:EbC_35320 or dvn:HQ394_03370 or siw:GH266_22410 or azz:DEW08_13305.
- ATP + APS <=> 3-phosphoadenylylsulfate + ADP + H+ in the cytosol. Adenylylsulfate Kinase (EC 2.7.1.25), encoded by cace:CACET_c13400 or age:AA314_06455 or dvn:HQ394_03370 or siw:GH266_22410 or azz:DEW08_13305.
- 5-Amino-4-imidazolecarboxyamide + PRPP => AICAR + PPi + H+ in the cytosol. 1-(5'-Phosphoribosyl)-5-Amino-4-Imidazolecarboxamide:Pyrophosphate Phosphoribosyltransferase (EC 2.4.2.7), encoded by syf:Synpcc7942_2454 or cdf:CD630_27450.
- 10-Formyltetrahydrofolate + AICAR <=> FAICAR + Tetrahydrofolate in the cytosol. 10-Formyltetrahydrofolate:5'-phosphoribosyl-5-amino-4- (EC 2.1.2.3), encoded by lld:P620_08300 or cdc:CD196_0233 or cdc:CD196_0790.
- 10-Formyltetrahydrofolate + GAR <=> H+ + Tetrahydrofolate + N-Formyl-GAR in the cytosol. Phosphoribosylglycinamide Formyltransferase (EC 2.1.2.2), encoded by cdf:CD630_02220.
- N-Formyl-GAR + H2O + ATP + L-Glutamine => ADP + Phosphate + L-Glutamate + H+ + 5'-Phosphoribosylformylglycinamidine in the cytosol. Phosphoribosylformylglycinamidine Synthase (EC 6.3.5.3), encoded by cdc:CD196_0235 or hco:LOKO_01542.
- 5'-Phosphoribosylformylglycinamidine + ATP <=> AIR + ADP + Phosphate + H+ in the cytosol. Phosphoribosylformylglycinamidine Cyclo-Ligase (EC 6.3.3.1), encoded by clt:CM240_2724 or cdc:CD196_0231 or bpro:PMF13cell1_05378 or erm:EYR00_11420.
- FAICAR => H2O + IMP in the cytosol. IMP 1,2-hydrolase (decyclizing) (EC 2.1.2.3, 3.5.4.10), encoded by lld:P620_08300 or cdc:CD196_0233 or cdc:CD196_0790.
- H2O + NAD + IMP <=> NADH + H+ + XMP in the cytosol. IMP dehydrogenase (EC 1.1.1.205), encoded by nir:NSED_00660 or mfs:MFS40622_0148 or cdf:CD630_23350 or mka:MK1600 or mru:mru_1208.
- H2O + XMP => Phosphate + Xanthosine in the cytosol. Xanthosine 5'-Phosphate Phosphohydrolase (EC 3.1.3.5), encoded by cdc:CD196_2377 or caqu:CAQU_08040 or cck:Ccar_23420 or tco:Theco_1499.
- Xanthosine + H2O <=> D-Ribose + XAN in the cytosol. RXN0-363 (EC 3.2.2.1, 3.2.2.8), encoded by cdc:CD196_1605.
- XAN + H2O + NAD <=> NADH + H+ + Urate in the cytosol. Xanthine Dehydrogenase (EC 1.1.1.204, 1.17.1.4), encoded by sgp:SpiGrapes_1153 or bsu:BSU32510 or ssm:Spirs_2729 or mta:Moth_1999 or rob:CK5_30690.
- O2 + Urate + NADH + H+ => 5-Hydroxyisourate + H2O + NAD in the cytosol. Urate,Nadh:Oxygen Oxidoreductase (5-Hydroxyisourate Forming) (EC 1.14.13.113), encoded by kgy:EHF36_08190.
- HYXN + H2O + NAD <=> NADH + H+ + XAN in the cytosol. Hypoxanthine:Nad+ Oxidoreductase (EC 1.17.1.4), encoded by sgp:SpiGrapes_1153 or bsu:BSU32510 or ssm:Spirs_2729 or mta:Moth_1999 or rob:CK5_30690.
- PRPP + XAN => PPi + H+ + XMP in the cytosol. Xmp:Pyrophosphate Phosphoribosyltransferase (EC 2.4.2.22, 2.4.2.8), encoded by cdf:CD630_23300 or cdf:CD630_26910 or cdc:CD196_3045 or esg:EsVE80_15250.
- ATP + NH3 + XMP => PPi + AMP + 3 H+ + GMP in the cytosol. Gmp Synthetase (EC 6.3.4.1, 6.3.5.2), encoded by cdc:CD196_0211.
- H2O + GMP <=> Phosphate + Guanosine in the cytosol. 5'-AMP nucleotidase (EC 3.1.3.5), encoded by cdc:CD196_2377 or caqu:CAQU_08040 or cck:Ccar_23420 or tco:Theco_1499.
- Guanosine + H2O <=> Guanine + beta-D-Ribofuranose in the cytosol. Guanosine ribohydrolase (EC 3.2.2.1), encoded by cdc:CD196_1605.
- Guanine + PRPP => GMP + PPi + H+ in the cytosol. Diphosphate 5-Phospho-Alpha-D-Ribosyltransferase (EC 2.4.2.22, 2.4.2.7, 2.4.2.8), encoded by syf:Synpcc7942_2454 or cdf:CD630_23300 or cdf:CD630_26910 or cdc:CD196_3045 or esg:EsVE80_15250 or cdf:CD630_27450.
- ATP + H+ + GMP <=> ADP + GDP in the cytosol. Guanylate Kinase (EC 2.7.4.8), encoded by cdf:CD630_25880.
- H2O + H+ + Guanine => NH3 + XAN in the cytosol. Guanine Deaminase (EC 3.5.4.3), encoded by cdc:CD196_1585.
- XAN + Ribose 1-phosphate => Phosphate + Xanthosine in the cytosol. Xanthosine:Orthophosphate Ribosyltransferase (EC 2.4.2.-, 2.4.2.1), encoded by ols:Olsu_1422 or cdf:CD630_16600 or cdc:CD196_1084.
- Guanine + deoxyribose-1-phosphate => Phosphate + Deoxyguanosine in the cytosol. Deoxyguanosine:orthophosphate ribosyltransferase (EC 2.4.2.1, 2.4.2.4), encoded by ols:Olsu_1422 or cdc:CD196_1084.
- Guanine + Ribose 1-phosphate => Phosphate + Guanosine in the cytosol. Purine Nucleoside Phosphorylase (EC 2.4.2.1, 2.4.2.15), encoded by ols:Olsu_1422 or cdf:CD630_16600 or cdc:CD196_1084.
- Inosine + H2O <=> HYXN + beta-D-Ribofuranose in the cytosol. Inosinase (EC 3.2.2.1, 3.2.2.2), encoded by cdc:CD196_1605.
- Adenine + H2O + H+ <=> NH3 + HYXN in the cytosol. Adenine aminohydrolase (EC 3.5.4.2), encoded by cdc:CD196_1740.
- PRPP + HYXN => PPi + H+ + IMP in the cytosol. Hypoxanthine Phosphoribosyltransferase (EC 2.4.2.8), encoded by cdf:CD630_26910 or cdc:CD196_3045.
- H2O + IMP <=> Phosphate + Inosine in the cytosol. 5'-AMP nucleotidase (EC 3.1.3.5, 3.1.3.99), encoded by cdc:CD196_2377 or caqu:CAQU_08040 or cck:Ccar_23420 or tco:Theco_1499.
- H2O + H+ + Adenosine <=> NH3 + Inosine in the cytosol. Adenosine Deaminase (EC 3.5.4.4), encoded by cdc:CD196_1666.
- GTP + L-Aspartate + IMP => Phosphate + GDP + 2 H+ + Adenylosuccinate in the cytosol. ADENYLOSUCCINATE-SYNTHASE-RXN (EC 6.3.4.4), encoded by cdc:CD196_3468.
- Adenylosuccinate <=> AMP + Fumarate in the cytosol. 6-N-(1,2-dicarboxyethyl)AMP AMP-lyase (EC 4.3.2.2), encoded by cdc:CD196_1197.
- SAICAR <=> Fumarate + AICAR in the cytosol. 6-N-(1,2-Dicarboxyethyl)Amp Amp-Lyase (EC 4.3.2.2), encoded by cdc:CD196_1197.
- HYXN + Ribose 1-phosphate => Phosphate + Inosine in the cytosol. Inosine:Phosphate Alpha-D-Ribosyltransferase (EC 2.4.2.1, 2.4.2.15), encoded by ols:Olsu_1422 or cdf:CD630_16600 or cdc:CD196_1084.
- HYXN + deoxyribose-1-phosphate => Deoxyinosine + Phosphate in the cytosol. Deoxyinosine:orthophosphate ribosyltransferase (EC 2.4.2.1, 2.4.2.4), encoded by ols:Olsu_1422 or cdc:CD196_1084.
- H2O + H+ + Deoxyadenosine <=> NH3 + Deoxyinosine in the cytosol. Deoxyadenosine Aminohydrolase (EC 3.5.4.4), encoded by cdc:CD196_1666.
- Adenosine + H2O <=> Adenine + beta-D-Ribofuranose in the cytosol. N-Ribosyladenine Ribohydrolase (EC 3.2.2.1, 3.2.2.7), encoded by cdc:CD196_1605.
- PRPP + Adenine => PPi + AMP + H+ in the cytosol. ADENPRIBOSYLTRAN-RXN (EC 2.4.2.7, 2.4.2.8), encoded by syf:Synpcc7942_2454 or cdf:CD630_26910 or cdc:CD196_3045 or cdf:CD630_27450.
- Phosphate + Adenosine <=> Adenine + Ribose 1-phosphate in the cytosol. Purine Nucleoside Phosphorylase (EC 2.4.2.1), encoded by ols:Olsu_1422 or cdf:CD630_16600 or cdc:CD196_1084.
- Adenine + deoxyribose-1-phosphate => Phosphate + Deoxyadenosine in the cytosol. Deoxyadenosine:orthophosphate ribosyltransferase (EC 2.4.2.1), encoded by ols:Olsu_1422 or cdc:CD196_1084.
- ATP + Deoxyadenosine <=> ADP + H+ + dAMP in the cytosol. ATP:deoxyadenosine 5'-phosphotransferase (EC 2.7.1.76), no gene assigned.
- dAMP + H2O => Deoxyadenosine + Phosphate in the cytosol. 2'-Deoxyadenosine 5'-monophosphate phosphohydrolase (EC 3.1.3.5), encoded by cdc:CD196_2377 or caqu:CAQU_08040 or cck:Ccar_23420 or tco:Theco_1499.
- ATP + H+ + dAMP <=> dADP + ADP in the cytosol. Atp:Damp Phosphotransferase (EC 2.7.4.11, 2.7.4.3), encoded by cdc:CD196_0100.
- Phosphoenolpyruvate + H+ + dADP <=> Pyruvate + dATP in the cytosol. dATP:pyruvate 2-O-phosphotransferase (EC 2.7.1.40), encoded by cdc:CD196_3170.
- H2O + ATP + L-Glutamine + XMP => PPi + AMP + L-Glutamate + 3 H+ + GMP in the cytosol. GMP synthase (EC 6.3.5.2), encoded by cdc:CD196_0211.
- 5'-Phosphoribosyl-4-carboxy-5-aminoimidazole => 5-phosphoribosyl-5-carboxyaminoimidazole + H+ in the cytosol. 5-carboxyamino-1-(5-phospho-D-ribosyl)imidazole carboxymutase (EC 5.4.99.18), encoded by cdf:CD630_02180 or apr:Apre_1105.
- ADPribose + H2O => AMP + 2 H+ + ribose-5-phosphate in the cytosol. Adp-Ribose Pyrophosphatase (EC 3.6.1.-, 3.6.1.13, 3.6.1.21), encoded by cdf:CD630_12200 or phy:AJ81_03485 or erwi:GN242_01520 or mla:Mlab_0185 or cdf:CD630_17650.
- XppppX + H2O => XMP + XTP + H+ in the cytosol. P1,P4-Bis(5'-nucleosyl)-tetraphosphate nucleotidohydrolase (EC 3.6.1.17), encoded by tth:TT_C1859.
- XTP + H2O => PPi + 2 H+ + XMP in the cytosol. XTP pyrophosphohydrolase (EC 3.6.1.-, 3.6.1.19, 3.6.1.66), encoded by ntr:B0W44_04475 or fat:DVK85_12320 or cst:CLOST_0588.
- GppppG + H2O => GTP + H+ + GMP in the cytosol. Bis(5'-Nucleosyl)-Tetraphosphatase (Asymmetrical) (EC 3.6.1.17), encoded by tth:TT_C1859.
- dITP + H2O => dIMP + PPi + 2 H+ in the cytosol. 2'-Deoxyinosine-5'-triphosphate pyrophosphohydrolase (EC 3.6.1.-, 3.6.1.19), encoded by ntr:B0W44_04475 or fat:DVK85_12320 or cst:CLOST_0588.
- H2O + GTP => PPi + 2 H+ + GMP in the cytosol. GTP diphosphohydrolase (diphosphate-forming) (EC 3.6.1.19, 3.6.1.8), encoded by ntr:B0W44_04475 or fat:DVK85_12320 or cst:CLOST_0588.
- dGTP + H2O => dGMP + PPi + 2 H+ in the cytosol. 2'-Deoxyguanosine 5'-triphosphate diphosphohydrolase (EC 3.6.1.-, 3.6.1.19), encoded by ntr:B0W44_04475 or fat:DVK85_12320 or cst:CLOST_0588.
- H2O + dGMP => Deoxyguanosine + Phosphate in the cytosol. 2'-Deoxyguanosine 5'-monophosphate phosphohydrolase (EC 3.1.3.5), encoded by cdc:CD196_2377 or caqu:CAQU_08040 or cck:Ccar_23420 or tco:Theco_1499.
- ATP + H+ + dGMP <=> ADP + dGDP in the cytosol. Dgmp Phosphotransferase (EC 2.7.4.12, 2.7.4.8), encoded by cdf:CD630_25880.
- H2O + ITP => IMP + PPi + 2 H+ in the cytosol. Inosine 5'-triphosphate pyrophosphohydrolase (EC 3.6.1.-, 3.6.1.19, 3.6.1.8), encoded by ntr:B0W44_04475 or fat:DVK85_12320 or cst:CLOST_0588.
- H2O + L-Glutamine + PRPP => 5-Phosphoribosylamine + PPi + L-Glutamate + H+ in the cytosol. Glutamine Ribosylpyrophosphate 5-Phosphate Amidotransferase (EC 2.4.2.14), encoded by cdf:CD630_02200.
- ATP + Glycine + 5-Phosphoribosylamine => GAR + ADP + Phosphate + H+ in the cytosol. Phosphoribosylglycinamide Synthetase (EC 6.3.4.13), encoded by cdc:CD196_0234.
- 2',3'-Cyclic GMP + H2O <=> Gp + H+ in the cytosol. 2',3'-Cyclic GMP 3'-nucleotidohydrolase (EC 3.1.4.16), encoded by psor:RSJ16_04585 or cck:Ccar_23420 or psor:RSJ16_04590.
- H2O + Gp => Phosphate + Guanosine in the cytosol. 3'-nucleotidase (GMP) (EC 3.1.3.6), encoded by psor:RSJ16_04585 or cck:Ccar_23420 or psor:RSJ16_04590.
- 2',3'-Cyclic AMP + H2O <=> 3'-AMP + H+ in the cytosol. 2',3'-Cyclic AMP 3'-nucleotidohydrolase (EC 3.1.4.16), encoded by psor:RSJ16_04585 or cck:Ccar_23420 or psor:RSJ16_04590.
- H2O + 3'-AMP => Phosphate + Adenosine in the cytosol. 3'-Adenosine monophosphate phosphohydrolase (EC 3.1.3.6), encoded by psor:RSJ16_04585 or cck:Ccar_23420 or psor:RSJ16_04590.
- ATP + L-Aspartate + 5'-Phosphoribosyl-4-carboxy-5-aminoimidazole => SAICAR + ADP + Phosphate + 2 H+ in the cytosol. Phosphoribosylaminoimidazole-Succinocarboxamide Synthetase (EC 6.3.2.6), encoded by cdf:CD630_04890 or cdf:CD630_02190.
- H2O + ATP => ADP + Phosphate + H+ in the cytosol. 3.6.4.9-RXN (EC 3.6.1.15, 3.6.1.3, 3.6.1.5), encoded by cdc:CD196_1979 or dvl:Dvul_0060 or lacs:H4075_07010 or aaxa:NCTC10138_00241 or csb:CLSA_c42790 or arf:AR1Y2_1817 or cia:BEN51_12455 or saf:SULAZ_1426.
- H2O + AMP => Phosphate + Adenosine in the cytosol. 5'-Nucleotidase (EC 3.1.3.5), encoded by cdc:CD196_2377 or caqu:CAQU_08040 or cck:Ccar_23420 or tco:Theco_1499.
- ATP + AMP + H+ <=> 2 ADP in the cytosol. Adenylokinase (EC 2.7.4.3), encoded by cdc:CD196_0100.
- ApppA + H2O => ADP + AMP + H+ in the cytosol. Bis(5'-Adenosyl)-Triphosphatase (EC 3.6.1.29), encoded by kdi:Krodi_0287.
- ATP + GTP <=> Guanosine 5'-triphosphate,3'-diphosphate + AMP + 2 H+ in the cytosol. Gtp Diphosphokinase (EC 2.7.6.5), encoded by cdf:CD630_27440 or cdf:CD630_03450 or aqt:FN924_06445.
- H2O + Guanosine 5'-triphosphate,3'-diphosphate => Phosphate + H+ + Guanosine 3',5'-bis(diphosphate) in the cytosol. Guanosine-5'-Triphosphate,3'-Diphosphate Pyrophosphatase (EC 3.6.1.11, 3.6.1.40), encoded by cdf:CD630_34910 or tid:Thein_0147.
- Guanosine 3',5'-bis(diphosphate) + H2O => PPi + GDP in the cytosol. Guanosine-3',5'-bis(diphosphate) 3'-pyrophosphohydrolase (EC 3.1.7.2), encoded by cdf:CD630_27440.
- Allantoate + H2O + 2 H+ <=> Ureidoglycine + CO2 + NH3 in the cytosol. Allantoate deiminase (EC 3.5.3.9), encoded by cdc:CD196_1897.
- ATP + APS => Sulfate + H+ + AppppA in the cytosol. APS:ATP adenylyltransferase (EC 2.7.7.53), encoded by mets:DK389_12320.
- AppppA + H2O <=> ATP + AMP + H+ in the cytosol. P1,P4-Bis(5'-Adenosyl)-Tetraphosphate Adenylohydrolase (EC 3.6.1.17, 3.6.1.61), encoded by tth:TT_C1859 or dmr:Deima_2556.
- ATP + ADP => Phosphate + H+ + AppppA in the cytosol. ADP:ATP adenylyltransferase (EC 2.7.7.53), encoded by mets:DK389_12320.